Aminosugar metabolism in Peptostreptococcus stomatis DSM 17678
Subsystem of Peptostreptococcus_stomatis_DSM_17678 (opencobra/cobratoolbox), a genome-scale metabolic model of Peptostreptococcus stomatis DSM 17678. It holds 8 reactions and 6 genes.

- N-acetyl-D-mannosamine + ATP → N-acetyl-D-mannosamine 6-phosphate(2-) + ADP + H+ in the cytosol. N-Acetyl-D-Mannosamine Kinase (EC 2.7.1.60), encoded by g.2602.peg.1816.
- N-Acetyl-D-glucosamine 1-phosphate + H+ + UTP → Diphosphate + UDP-N-acetyl-alpha-D-glucosamine(2-) in the cytosol. UDP-N-Acetylglucosamine Diphosphorylase (EC 2.7.7.23), encoded by 596315.3.peg.1063.
- UDP-N-acetyl-alpha-D-glucosamine(2-) ⇌ UDP-N-acetyl-D-mannosamine in the cytosol. UDP-N-acetylglucosamine 2-epimerase (EC 5.1.3.14), encoded by unknown gene.
- UDP-N-acetyl-D-mannosamine + Undecaprenyl diphospho N-acetyl-glucosamine ⇌ N-Acetyl-beta-D-mannosaminyl-1,4-N-acetyl-D- glucosaminyldiphosphoundecaprenol + H+ + UDP in the cytosol. beta-1,4-N-acetylmannosaminyltransferase, encoded by unknown gene.
- UDP-N-acetyl-alpha-D-glucosamine(2-) ⇌ UDP-N-acetyl-D-galactosamine(2-) in the cytosol. UDP-N-Acetylglucosamine 4-Epimerase (EC 5.1.3.2, 5.1.3.7), encoded by g.2602.peg.1510.
- Phosphoenolpyruvate + UDP-N-acetyl-alpha-D-glucosamine(2-) ⇌ phosphate + UDP-N-acetyl-3-O-(1-carboxyvinyl)-D-glucosamine in the cytosol. UDP-N-acetylglucosamine 1-carboxyvinyltransferase (EC 2.5.1.7), encoded by g.2602.peg.1175.
- D-Glucosamine 6-phosphate + H2O → D-Fructose 6-phosphate + Ammonium in the cytosol. Glucosamine-6-Phosphate Deaminase (EC 3.5.99.6), encoded by g.2602.peg.975.
- D-Fructose 6-phosphate + L-glutamine → D-Glucosamine 6-phosphate + L-glutamate(1-) in the cytosol. Glutamine-Fructose-6-Phosphate Transaminase (EC 2.6.1.16), encoded by 596315.3.peg.1444.

Genes: g.2602.peg.1816, g.2602.peg.975, 596315.3.peg.1444, g.2602.peg.1510, g.2602.peg.1175, 596315.3.peg.1063